Tropane, piperidine and pyridine alkaloid biosynthesis in Salmonella enteritidis PT4 (strain P125109)
Subsystem of Path2Models BMID000000140322, a genome-scale metabolic model of Salmonella enteritidis PT4 (strain P125109). It holds 3 reactions and 7 genes.
The model assigns no subsystems; reactions are grouped by the KEGG pathway of their KEGG reaction, so a group may be only a fragment of its pathway. Arrows are two-way because the pipeline did not curate directions.

1. L-lysine carboxy-lyase (cadaverine-forming), EC 4.1.1.18
   H(+) + L-lysinium(1+) ⇌ CO(2) + cadaverine  (intracellular)
   Genes: SEN0241 or SEN2539
   KEGG R00462

2. L-Phenylalanine:2-oxoglutarate aminotransferase, EC 2.6.1.1, 2.6.1.24, 2.6.1.42, 2.6.1.5, 2.6.1.57, 2.6.1.58, 2.6.1.60, 2.6.1.7, 2.6.1.9
   2-oxoglutarate + L-phenylalanine ⇌ keto-phenylpyruvate + L-glutamate  (intracellular)
   Genes: SEN4017 or SEN2072 or SEN0902 or MetaCyc_GH9O_2512_MONOMER or MetaCyc_GH9O_5222_MONOMER
   KEGG R00694

3. L-phenylalanine:pyruvate aminotransferase, EC 2.6.1.58
   pyruvate + L-phenylalanine ⇌ keto-phenylpyruvate + L-alanine zwitterion  (intracellular)
   Genes: SEN0902 or SEN2072 or SEN4017
   KEGG R00692

Genes: SEN0241, SEN2539, SEN4017, SEN2072, SEN0902, MetaCyc_GH9O_2512_MONOMER, MetaCyc_GH9O_5222_MONOMER